Pathway: Microbial metabolism in diverse environments - Peterkaempfera podocarpi
KEGG pathway ppod01120
Organism: Peterkaempfera podocarpi (Prokaryotes > Bacteria > Actinomycetota > Peterkaempfera)
The steps and any description are KEGG's general ones. This genome's genes are matched to them by orthology.
Only part of this genome's gene assignments is listed here.
Class: Pathway map

## Assimilatory sulfate reduction, sulfate => H2S (module M00176, complete in this genome)
(1) Sulfate <=> Adenylyl sulfate. ATP + Sulfate <=> Diphosphate + Adenylyl sulfate (R00529, EC 2.7.7.4). Catalysed by sulfate adenylyltransferase subunit 2: cysD (AB0761_29525).
(2) Adenylyl sulfate <=> 3'-Phosphoadenylyl sulfate. ATP + Adenylyl sulfate <=> ADP + 3'-Phosphoadenylyl sulfate (R00509, EC 2.7.1.25). Catalysed by adenylylsulfate kinase: cysC (AB0761_29530).
(3) 3'-Phosphoadenylyl sulfate <=> Sulfite. Reaction R02021.
(4) Sulfite <=> Hydrogen sulfide. Reaction R00858 or R00859.

## Phosphate acetyltransferase-acetate kinase pathway, acetyl-CoA => acetate (module M00579, complete in this genome)
(1) Acetyl-CoA <=> Acetyl phosphate. Acetyl-CoA + Orthophosphate <=> CoA + Acetyl phosphate (R00230, EC 2.3.1.8). Catalysed by phosphate acetyltransferase: pta (AB0761_14080).
(2) Acetyl phosphate <=> Acetate. ATP + Acetate <=> ADP + Acetyl phosphate (R00315, EC 2.7.2.1). Catalysed by acetate kinase: AB0761_14085.

## Pentose phosphate pathway (Pentose phosphate cycle) (module M00004, partly present)
(1) beta-D-Glucose 6-phosphate <=> D-Glucono-1,5-lactone 6-phosphate. Reaction R02736 or R10907.
(2) D-Glucono-1,5-lactone 6-phosphate <=> 6-Phospho-D-gluconate. D-Glucono-1,5-lactone 6-phosphate + H2O <=> 6-Phospho-D-gluconate (R02035, EC 3.1.1.31). Catalysed by 6-phosphogluconolactonase: pgl (AB0761_11715).
(3) 6-Phospho-D-gluconate <=> D-Ribulose 5-phosphate. 6-Phospho-D-gluconate + NADP+ <=> D-Ribulose 5-phosphate + CO2 + NADPH + H+ (R01528, EC 1.1.1.44). Catalysed by 6-phosphogluconate dehydrogenase: gnd (AB0761_19550), gndA (AB0761_31580). Alternatively: 6-Phospho-D-gluconate + NAD+ <=> D-Ribulose 5-phosphate + CO2 + NADH + H+ (R10221, EC 1.1.1.343). Catalysed by 6-phosphogluconate dehydrogenase: gnd, gndA.
(4) D-Ribulose 5-phosphate <=> D-Xylulose 5-phosphate (R01529, EC 5.1.3.1). Catalysed by ribulose-phosphate 3-epimerase: rpe (AB0761_07635).
(5) From the product of step 3: D-Ribulose 5-phosphate <=> D-Ribose 5-phosphate. Reaction R01056.
(6) D-Ribose 5-phosphate + D-Xylulose 5-phosphate <=> Sedoheptulose 7-phosphate + D-Glyceraldehyde 3-phosphate. Reaction R01641.
(7) Sedoheptulose 7-phosphate + D-Glyceraldehyde 3-phosphate <=> D-Erythrose 4-phosphate + D-Fructose 6-phosphate (R08575, EC 2.2.1.2). Catalysed by transaldolase: tal (AB0761_11700).
(8) D-Erythrose 4-phosphate + D-Xylulose 5-phosphate <=> D-Fructose 6-phosphate + D-Glyceraldehyde 3-phosphate. Reaction R01067.
(9) D-Fructose 6-phosphate <=> alpha-D-Glucose 6-phosphate. alpha-D-Glucose 6-phosphate <=> D-Fructose 6-phosphate (R13199, EC 5.3.1.9). Catalysed by glucose-6-phosphate isomerase: pgi (AB0761_11720).
(10) alpha-D-Glucose 6-phosphate <=> beta-D-Glucose 6-phosphate (R02739, EC 5.3.1.9). Catalysed by glucose-6-phosphate isomerase: pgi.

## Semi-phosphorylative Entner-Doudoroff pathway, gluconate => glycerate-3P (module M00308, partly present)
(1) D-Gluconic acid <=> 2-Dehydro-3-deoxy-D-gluconate. D-Gluconic acid <=> 2-Dehydro-3-deoxy-D-gluconate + H2O (R01538, EC 4.2.1.140). Catalysed by gluconate/galactonate dehydratase: AB0761_28240.
(2) 2-Dehydro-3-deoxy-D-gluconate <=> 2-Dehydro-3-deoxy-6-phospho-D-gluconate. Reaction R01541.
(3) 2-Dehydro-3-deoxy-6-phospho-D-gluconate <=> D-Glyceraldehyde 3-phosphate + Pyruvate. Reaction R05605.
(4) D-Glyceraldehyde 3-phosphate <=> 3-Phospho-D-glyceroyl phosphate. D-Glyceraldehyde 3-phosphate + Orthophosphate + NAD+ <=> 3-Phospho-D-glyceroyl phosphate + NADH + H+ (R01061, EC 1.2.1.12). Catalysed by glyceraldehyde 3-phosphate dehydrogenase (phosphorylating): gap (AB0761_00990), gap (AB0761_11775).
(5) 3-Phospho-D-glyceroyl phosphate <=> 3-Phospho-D-glycerate. ATP + 3-Phospho-D-glycerate <=> ADP + 3-Phospho-D-glyceroyl phosphate (R01512, EC 2.7.2.3). Catalysed by phosphoglycerate kinase: pgk (AB0761_11770).

## C4-dicarboxylic acid cycle, NADP - malic enzyme type (module M00172, partly present)
(1) Phosphoenolpyruvate <=> Oxaloacetate. Orthophosphate + Oxaloacetate <=> H2O + Phosphoenolpyruvate + CO2 (R00345, EC 4.1.1.31). Catalysed by phosphoenolpyruvate carboxylase: ppc (AB0761_16105).
(2) Oxaloacetate <=> (S)-Malate. Reaction R00343.
(3) (S)-Malate <=> Pyruvate + CO2. Reaction R00216.
(4) Pyruvate <=> Phosphoenolpyruvate. ATP + Pyruvate + Orthophosphate <=> AMP + Phosphoenolpyruvate + Diphosphate (R00206, EC 2.7.9.1). Catalysed by pyruvate, orthophosphate dikinase: ppdK (AB0761_25810).

## Further reactions
- Propanoyl-CoA <=> (S)-Methylmalonyl-CoA. ATP + Propanoyl-CoA + HCO3- <=> ADP + Orthophosphate + (S)-Methylmalonyl-CoA (R01859, EC 6.4.1.3). Catalysed by propionyl-CoA/long-chain acyl-CoA carboxylase carboxyl transferase subunit: AB0761_23035.
- (S)-Methylmalonyl-CoA <=> (R)-Methylmalonyl-CoA. (R)-Methylmalonyl-CoA <=> (S)-Methylmalonyl-CoA (R02765, EC 5.1.99.1). Catalysed by methylmalonyl-CoA/ethylmalonyl-CoA epimerase: mce (AB0761_14185).
- Succinate <=> Fumarate. Quinone + Succinate <=> Hydroquinone + Fumarate (R02164, EC 1.3.5.1). Catalysed by succinate dehydrogenase membrane anchor subunit: AB0761_22785.
- Fumarate <=> (S)-Malate. (S)-Malate <=> Fumarate + H2O (R01082, EC 4.2.1.2). Catalysed by fumarate hydratase, class I: AB0761_15640; fumarate hydratase, class II: fumC (AB0761_37170).
- Acetoacetyl-CoA <=> Acetyl-CoA. 2 Acetyl-CoA <=> CoA + Acetoacetyl-CoA (R00238, EC 2.3.1.16, 2.3.1.9). Catalysed by acetyl-CoA C-acetyltransferase: AB0761_15915; acetyl-CoA acyltransferase: AB0761_03695.
- 2-Hydroxy-2,4-pentadienoate <=> 4-Hydroxy-2-oxopentanoate. 2-Hydroxy-2,4-pentadienoate + H2O <=> 4-Hydroxy-2-oxopentanoate (R02601, EC 4.2.1.80). Catalysed by 2-keto-4-pentenoate hydratase: mhpD (AB0761_02475).
- 4-Hydroxy-2-oxopentanoate <=> Pyruvate + Acetaldehyde. Acetaldehyde + Pyruvate <=> 4-Hydroxy-2-oxopentanoate (R00750, EC 4.1.3.39). Catalysed by 4-hydroxy 2-oxovalerate aldolase: dmpG (AB0761_02485).
- Succinate <=> Succinyl-CoA. ATP + Succinate + CoA <=> ADP + Orthophosphate + Succinyl-CoA (R00405, EC 6.2.1.5). Catalysed by succinyl-CoA synthetase alpha subunit: sucD (AB0761_22585); succinyl-CoA synthetase beta subunit: sucC (AB0761_22580).
- Isocitrate <=> cis-Aconitate. Isocitrate <=> cis-Aconitate + H2O (R01900, EC 4.2.1.3). Catalysed by aconitate hydratase A / 2-methylisocitrate dehydratase: acnA (AB0761_12075).
- cis-Aconitate <=> Citrate. Citrate <=> cis-Aconitate + H2O (R01325, EC 4.2.1.3). Catalysed by aconitate hydratase A / 2-methylisocitrate dehydratase: acnA.
- (2S)-Ethylmalonyl-CoA <=> (2R)-Ethylmalonyl-CoA (R09979, EC 5.1.99.1). Catalysed by methylmalonyl-CoA/ethylmalonyl-CoA epimerase: mce.
- Oxaloacetate + Acetyl-CoA <=> Citrate. Citrate + CoA <=> Acetyl-CoA + H2O + Oxaloacetate (R00351, EC 2.3.3.1). Catalysed by citrate synthase: AB0761_21445.
- 2-Oxoglutarate <=> L-Glutamate. L-Glutamate + NADP+ + H2O <=> 2-Oxoglutarate + Ammonia + NADPH + H+ (R00248, EC 1.4.1.13). Catalysed by glutamate synthase (NADPH) large chain: gltB (AB0761_29295).
- D-Glyceraldehyde 3-phosphate <=> Glycerone phosphate (R01015, EC 5.3.1.1). Catalysed by triosephosphate isomerase (TIM): tpiA (AB0761_11765).
- D-Fructose 1,6-bisphosphate <=> D-Fructose 6-phosphate. D-Fructose 1,6-bisphosphate + H2O <=> D-Fructose 6-phosphate + Orthophosphate (R00762, EC 3.1.3.11). Catalysed by fructose-1,6-bisphosphatase II: glpX (AB0761_15625).
- 5-Aminopentanoate <=> 5-Oxopentanoate. 5-Aminopentanoate + 2-Oxoglutarate <=> 5-Oxopentanoate + L-Glutamate (R02274, EC 2.6.1.48). Catalysed by 4-aminobutyrate aminotransferase / (S)-3-amino-2-methylpropionate transaminase / 5-aminovalerate transaminase: gabT (AB0761_13215).
- 5-Oxopentanoate <=> Glutarate. 5-Oxopentanoate + NAD+ + H2O <=> Glutarate + NADH + H+ (R02401, EC 1.2.1.20). Catalysed by succinate-semialdehyde dehydrogenase / glutarate-semialdehyde dehydrogenase: AB0761_34815.
- (S)-2-Hydroxyglutarate <=> 2-Oxoglutarate. (S)-2-Hydroxyglutarate + Quinone <=> 2-Oxoglutarate + Hydroquinone (R12217, EC 1.1.5.13). Catalysed by (S)-2-hydroxyglutarate dehydrogenase: lhgO (AB0761_20550).
- Glutaryl-CoA <=> Crotonoyl-CoA. Glutaryl-CoA + Electron-transferring flavoprotein <=> Crotonoyl-CoA + Reduced electron-transferring flavoprotein + CO2 (R02488, EC 1.3.8.6). Catalysed by glutaryl-CoA dehydrogenase: AB0761_00715.
- Glycine <=> L-Serine. 5,10-Methylenetetrahydrofolate + Glycine + H2O <=> Tetrahydrofolate + L-Serine (R00945, EC 2.1.2.1). Catalysed by glycine hydroxymethyltransferase: glyA (AB0761_13970), glyA (AB0761_14325), glyA (AB0761_22680).
- D-Glycerate <=> 2-Phospho-D-glycerate. D-Glycerate + ATP <=> 2-Phospho-D-glycerate + ADP (R08572, EC 2.7.1.165). Catalysed by glycerate 2-kinase: AB0761_30135.
- trans-Cinnamate <=> cis-3-(3-Carboxyethenyl)-3,5-cyclohexadiene-1,2-diol. trans-Cinnamate + Oxygen + NADH + H+ <=> cis-3-(3-Carboxyethenyl)-3,5-cyclohexadiene-1,2-diol + NAD+ (R06783, EC 1.14.12.19). Catalysed by 3-phenylpropionate/trans-cinnamate dioxygenase ferredoxin component: AB0761_11635.
- Phenylacetic acid <=> Phenylacetyl-CoA. ATP + Phenylacetic acid + CoA <=> AMP + Diphosphate + Phenylacetyl-CoA (R02539, EC 6.2.1.30). Catalysed by phenylacetate-CoA ligase: paaK (AB0761_07360).
- Phenylacetyl-CoA <=> 2-(1,2-Epoxy-1,2-dihydrophenyl)acetyl-CoA. Phenylacetyl-CoA + Oxygen + NADPH + H+ <=> 2-(1,2-Epoxy-1,2-dihydrophenyl)acetyl-CoA + H2O + NADP+ (R09838, EC 1.14.13.149). Catalysed by ring-1,2-phenylacetyl-CoA epoxidase subunit PaaA: paaA (AB0761_09325); ring-1,2-phenylacetyl-CoA epoxidase subunit PaaB: paaB (AB0761_09320); ring-1,2-phenylacetyl-CoA epoxidase subunit PaaC: paaC (AB0761_09315); ring-1,2-phenylacetyl-CoA epoxidase subunit PaaD: paaD (AB0761_09310); ring-1,2-phenylacetyl-CoA epoxidase subunit PaaE: paaE (AB0761_09305).
- 3-Oxoadipyl-CoA <=> Succinyl-CoA. Succinyl-CoA + Acetyl-CoA <=> CoA + 3-Oxoadipyl-CoA (R00829, EC 2.3.1.16). Catalysed by acetyl-CoA acyltransferase: AB0761_03695.
- 5,10-Methylenetetrahydrofolate <=> 5-Methyltetrahydrofolate. 5-Methyltetrahydrofolate + NAD+ <=> 5,10-Methylenetetrahydrofolate + NADH + H+ (R07168, EC 1.5.1.54). Catalysed by methylenetetrahydrofolate reductase (NADH): metF (AB0761_28785).
- (2S)-2-Phospholactate <=> (2S)-Lactyl-2-diphospho-5'-guanosine. (2S)-2-Phospholactate + GTP <=> (2S)-Lactyl-2-diphospho-5'-guanosine + Diphosphate (R09397, EC 2.7.7.68). Catalysed by 2-phospho-L-lactate/phosphoenolpyruvate guanylyltransferase: cofC (AB0761_13655).
- (2S)-Lactyl-2-diphospho-5'-guanosine + 7,8-Didemethyl-8-hydroxy-5-deazariboflavin <=> Coenzyme F420-0. 7,8-Didemethyl-8-hydroxy-5-deazariboflavin + (2S)-Lactyl-2-diphospho-5'-guanosine <=> Coenzyme F420-0 + GMP (R09398, EC 2.7.8.28). Catalysed by LPPG:FO 2-phospho-L-lactate transferase: cofD (AB0761_23295).
- D-Galactonate <=> 2-Dehydro-3-deoxy-D-galactonate. D-Galactonate <=> 2-Dehydro-3-deoxy-D-galactonate + H2O (R03033, EC 4.2.1.140). Catalysed by gluconate/galactonate dehydratase: AB0761_28240.
- 2-Oxo-2,3-dihydrofuran-5-acetate <=> 3-Oxoadipate. 2-Oxo-2,3-dihydrofuran-5-acetate + H2O <=> 3-Oxoadipate (R02991, EC 3.1.1.24). Catalysed by 3-oxoadipate enol-lactonase / 4-carboxymuconolactone decarboxylase: pcaD (AB0761_35075).
- Nitrite <=> Ammonia. Ammonia + 3 NAD+ + 2 H2O <=> Nitrite + 3 NADH + 3 H+ (R00787, EC 1.7.1.15). Catalysed by nitrite reductase (NADH) large subunit: nirB (AB0761_25895); nitrite reductase (NADH) small subunit: nirD (AB0761_25890).
- (Z)-But-2-ene-1,2,3-tricarboxylate <=> (2S,3R)-3-Hydroxybutane-1,2,3-tricarboxylate. (2S,3R)-3-Hydroxybutane-1,2,3-tricarboxylate <=> (Z)-But-2-ene-1,2,3-tricarboxylate + H2O (R04425, EC 4.2.1.99). Catalysed by aconitate hydratase A / 2-methylisocitrate dehydratase: acnA.
- Acetaldehyde <=> Acetate. Acetaldehyde + NAD+ + H2O <=> Acetate + NADH + H+ (R00710, EC 1.2.1.3). Catalysed by aldehyde dehydrogenase (NAD+): AB0761_37560.
- Acetaldehyde <=> Acetate. Acetaldehyde + NADP+ + H2O <=> Acetate + NADPH + H+ (R00711, EC 1.2.1.-). Catalysed by aldehyde dehydrogenase: AB0761_08765.
- Fumarate + Acetoacetate <=> 4-Fumarylacetoacetate. Acetoacetate + Fumarate <=> 4-Fumarylacetoacetate + H2O (R01364, EC 3.7.1.2). Catalysed by fumarylacetoacetase: fahA (AB0761_30980).
- (S)-Malate <=> Glyoxylate. (S)-Malate + CoA <=> Acetyl-CoA + H2O + Glyoxylate (R00472, EC 2.3.3.9). Catalysed by malate synthase: aceB (AB0761_29855).
- Pyruvate <=> Phosphoenolpyruvate. ATP + Pyruvate <=> ADP + Phosphoenolpyruvate (R00200, EC 2.7.1.40). Catalysed by pyruvate kinase: pyk (AB0761_14090), pyk (AB0761_29320).
- Phosphoenolpyruvate <=> Enolpyruvoyl-2-diphospho-5'-guanosine. Phosphoenolpyruvate + GTP <=> Enolpyruvoyl-2-diphospho-5'-guanosine + Diphosphate (R12646, EC 2.7.7.105). Catalysed by 2-phospho-L-lactate/phosphoenolpyruvate guanylyltransferase: cofC.
- Enolpyruvoyl-2-diphospho-5'-guanosine + 7,8-Didemethyl-8-hydroxy-5-deazariboflavin <=> Dehydro coenzyme F420-0. Enolpyruvoyl-2-diphospho-5'-guanosine + 7,8-Didemethyl-8-hydroxy-5-deazariboflavin <=> GMP + Dehydro coenzyme F420-0 (R12648, EC 2.7.8.28). Catalysed by LPPG:FO 2-phospho-L-lactate transferase: cofD.
- Pyruvate <=> Acetyl-CoA. Pyruvate + CoA + NAD+ <=> Acetyl-CoA + CO2 + NADH + H+ (R00209, EC 1.2.1.104). Catalysed by pyruvate dehydrogenase E1 component: aceE (AB0761_09860), aceE (AB0761_26150); dihydrolipoyl dehydrogenase: lpdA (AB0761_16585), lpdA (AB0761_28390); pyruvate dehydrogenase E2 component (dihydrolipoyllysine-residue acetyltransferase): sucB (AB0761_28385).
- Succinate semialdehyde <=> Succinate. Succinate semialdehyde + NAD+ + H2O <=> Succinate + NADH + H+ (R00713, EC 1.2.1.16). Catalysed by succinate-semialdehyde dehydrogenase / glutarate-semialdehyde dehydrogenase: AB0761_34815.
- Succinate semialdehyde <=> Succinate. Succinate semialdehyde + NADP+ + H2O <=> Succinate + NADPH + H+ (R00714, EC 1.2.1.16, 1.2.1.79). Catalysed by succinate-semialdehyde dehydrogenase / glutarate-semialdehyde dehydrogenase: AB0761_34815.
- L-Glutamate <=> L-Glutamine. 2 L-Glutamate + NADP+ <=> L-Glutamine + 2-Oxoglutarate + NADPH + H+ (R00114, EC 1.4.1.13). Catalysed by glutamate synthase (NADPH) large chain: gltB.
- 2-Oxoglutarate <=> Succinyl-CoA. 2-Oxoglutarate + CoA + NAD+ <=> Succinyl-CoA + CO2 + NADH + H+ (R08549, EC 1.2.1.105). Catalysed by dihydrolipoyl dehydrogenase: lpdA; multifunctional 2-oxoglutarate metabolism enzyme: AB0761_14605.
- 4-Aminobutanoate <=> Succinate semialdehyde. 4-Aminobutanoate + 2-Oxoglutarate <=> Succinate semialdehyde + L-Glutamate (R01648, EC 2.6.1.19). Catalysed by 4-aminobutyrate aminotransferase: AB0761_30105; 4-aminobutyrate aminotransferase / (S)-3-amino-2-methylpropionate transaminase / 5-aminovalerate transaminase: gabT.
- 5-Aminolevulinate <=> Porphobilinogen. 2 5-Aminolevulinate <=> Porphobilinogen + 2 H2O (R00036, EC 4.2.1.24). Catalysed by porphobilinogen synthase: hemB (AB0761_17215).
- Porphobilinogen <=> Hydroxymethylbilane. 4 Porphobilinogen + H2O <=> Hydroxymethylbilane + 4 Ammonia (R00084, EC 2.5.1.61). Catalysed by hydroxymethylbilane synthase: hemC (AB0761_09555), hemC (AB0761_17225).
- Uroporphyrinogen III <=> Precorrin 2. 2 S-Adenosyl-L-methionine + Uroporphyrinogen III <=> 2 S-Adenosyl-L-homocysteine + Precorrin 2 (R03194, EC 2.1.1.107). Catalysed by uroporphyrin-III C-methyltransferase / precorrin-2 dehydrogenase / sirohydrochlorin ferrochelatase: cobA (AB0761_08165).
- Precorrin 2 <=> Sirohydrochlorin. Precorrin 2 + NAD+ <=> Sirohydrochlorin + NADH + H+ (R03947, EC 1.3.1.76). Catalysed by uroporphyrin-III C-methyltransferase / precorrin-2 dehydrogenase / sirohydrochlorin ferrochelatase: cobA.
- 3-Phospho-D-glycerate <=> 3-Phosphonooxypyruvate. 3-Phospho-D-glycerate + NAD+ <=> 3-Phosphonooxypyruvate + NADH + H+ (R01513, EC 1.1.1.95). Catalysed by D-3-phosphoglycerate dehydrogenase / 2-oxoglutarate reductase: serA (AB0761_13800).
- L-Serine <=> 5,10-Methylenetetrahydromethanopterin. L-Serine + 5,6,7,8-Tetrahydromethanopterin <=> 5,10-Methylenetetrahydromethanopterin + Glycine + H2O (R09099, EC 2.1.2.1). Catalysed by glycine hydroxymethyltransferase: glyA.
- alpha-D-Glucose 6-phosphate <=> beta-D-Fructose 6-phosphate (R02740, EC 5.3.1.9). Catalysed by glucose-6-phosphate isomerase: pgi.
- Homogentisate <=> 4-Maleylacetoacetate. Homogentisate + Oxygen <=> 4-Maleylacetoacetate (R02519, EC 1.13.11.5). Catalysed by homogentisate 1,2-dioxygenase: AB0761_30985.
- Maleylpyruvate <=> 3-Fumarylpyruvate (R03868, EC 5.2.1.4). Catalysed by maleylpyruvate isomerase: AB0761_11830.
- 3,4-Dihydroxybenzoate <=> 3-Carboxy-cis,cis-muconate. 3,4-Dihydroxybenzoate + Oxygen <=> 3-Carboxy-cis,cis-muconate (R01631, EC 1.13.11.3). Catalysed by protocatechuate 3,4-dioxygenase, alpha subunit: pcaG (AB0761_35065); protocatechuate 3,4-dioxygenase, beta subunit: pcaH (AB0761_35060).
- Formaldehyde <=> Formate. Formaldehyde + NAD+ + H2O <=> Formate + NADH + H+ (R00604, EC 1.2.1.46). Catalysed by glutathione-independent formaldehyde dehydrogenase: fdhA (AB0761_08945).
- 3-Oxopimeloyl-CoA <=> Glutaryl-CoA. 3-Oxopimeloyl-CoA + CoA <=> Glutaryl-CoA + Acetyl-CoA (R05586, EC 2.3.1.16). Catalysed by acetyl-CoA acyltransferase: AB0761_03695.
- Urate <=> 5-Hydroxyisourate. Urate + Oxygen + H2O <=> 5-Hydroxyisourate + Hydrogen peroxide (R02106, EC 1.7.3.3). Catalysed by urate oxidase: pucL (AB0761_29875).
- 5-Hydroxyisourate <=> 5-Hydroxy-2-oxo-4-ureido-2,5-dihydro-1H-imidazole-5-carboxylate. 5-Hydroxyisourate + H2O <=> 5-Hydroxy-2-oxo-4-ureido-2,5-dihydro-1H-imidazole-5-carboxylate (R06601, EC 3.5.2.17). Catalysed by 5-hydroxyisourate hydrolase: uraH (AB0761_29880).
- (S)-Allantoin <=> Allantoate. (S)-Allantoin + H2O <=> Allantoate (R02425, EC 3.5.2.5). Catalysed by allantoinase: allB (AB0761_29900).
- Allantoate <=> (S)-Ureidoglycolate + Urea. Allantoate + H2O <=> (S)-Ureidoglycolate + Urea (R02422, EC 3.5.3.4). Catalysed by allantoicase: alc (AB0761_29905).
- Urea <=> HCO3- + Ammonia. Urea + 2 H2O <=> HCO3- + 2 Ammonia (R13420, EC 3.5.1.5). Catalysed by urease subunit gamma/beta: ureA (AB0761_29660).
- 1,3,7-Trimethyluric acid <=> 3,6,8-Trimethylallantoin. 1,3,7-Trimethyluric acid + Oxygen + 2 H2O <=> 3,6,8-Trimethylallantoin + CO2 + Hydrogen peroxide (R07981, EC 1.7.3.3). Catalysed by urate oxidase: pucL.
- Acrylamide <=> Acrylonitrile. Acrylamide <=> Acrylonitrile + H2O (R05379, EC 4.2.1.84). Catalysed by nitrile hydratase subunit alpha: nthA (AB0761_35730).
- D-Glucose 1-phosphate <=> UDP-glucose. UTP + D-Glucose 1-phosphate <=> Diphosphate + UDP-glucose (R00289, EC 2.7.7.9). Catalysed by UTP--glucose-1-phosphate uridylyltransferase: AB0761_16405.
- O-Phospho-L-serine <=> L-Serine. O-Phospho-L-serine + H2O <=> L-Serine + Orthophosphate (R00582, EC 3.1.3.3). Catalysed by phosphoserine phosphatase: serB (AB0761_10895).
- Ethanol <=> Acetaldehyde. Ethanol + NAD+ <=> Acetaldehyde + NADH + H+ (R00754, EC 1.1.1.1). Catalysed by alcohol dehydrogenase, propanol-preferring: AB0761_03705.
- beta-D-Glucose <=> beta-D-Glucose 6-phosphate. Polyphosphate + beta-D-Glucose <=> Polyphosphate + beta-D-Glucose 6-phosphate (R02187, EC 2.7.1.63). Catalysed by polyphosphate glucokinase: ppgK (AB0761_15595).
- alpha-D-Glucose <=> alpha-D-Glucose 6-phosphate. Polyphosphate + alpha-D-Glucose <=> Polyphosphate + alpha-D-Glucose 6-phosphate (R02189, EC 2.7.1.63). Catalysed by polyphosphate glucokinase: ppgK.
- D-Glucose 1-phosphate <=> alpha-D-Glucose 6-phosphate (R00959, EC 5.4.2.2). Catalysed by phosphoglucomutase: pgm (AB0761_08910).
- Butanoyl-CoA <=> Crotonoyl-CoA. Butanoyl-CoA + NADP+ <=> Crotonoyl-CoA + NADPH + H+ (R09738, EC 1.3.1.86). Catalysed by crotonyl-CoA reductase: ccrA (AB0761_11175).
- 2-Deoxy-5-keto-D-gluconic acid <=> 2-Deoxy-5-keto-D-gluconic acid 6-phosphate. 2-Deoxy-5-keto-D-gluconic acid + ATP <=> 2-Deoxy-5-keto-D-gluconic acid 6-phosphate + ADP (R05661, EC 2.7.1.92). Catalysed by 5-dehydro-2-deoxygluconokinase: iolC (AB0761_23655).
- Benzoyl phosphate <=> Benzoate. Benzoyl phosphate + H2O <=> Benzoate + Orthophosphate (R01421, EC 3.6.1.7). Catalysed by acylphosphatase: AB0761_13530.
- L-Homoserine <=> O-Phospho-L-homoserine. ATP + L-Homoserine <=> ADP + O-Phospho-L-homoserine (R01771, EC 2.7.1.39). Catalysed by homoserine kinase: thrB (AB0761_14370).
- O-Phospho-L-homoserine <=> L-Threonine. O-Phospho-L-homoserine + H2O <=> L-Threonine + Orthophosphate (R01466, EC 4.2.3.1). Catalysed by threonine synthase: thrC (AB0761_14375), thrC (AB0761_21220).
- L-Rhamnose <=> L-Rhamnulose (R02437, EC 5.3.1.14). Catalysed by L-rhamnose isomerase / sugar isomerase: rhaI (AB0761_32365).
- N-Succinyl-LL-2,6-diaminoheptanedioate <=> LL-2,6-Diaminoheptanedioate. N-Succinyl-LL-2,6-diaminoheptanedioate + H2O <=> Succinate + LL-2,6-Diaminoheptanedioate (R02734, EC 3.5.1.18). Catalysed by succinyl-diaminopimelate desuccinylase: dapE (AB0761_15330).
- LL-2,6-Diaminoheptanedioate <=> meso-2,6-Diaminoheptanedioate (R02735, EC 5.1.1.7). Catalysed by diaminopimelate epimerase: dapF (AB0761_12695).
- 2-Carboxy-2,5-dihydro-5-oxofuran-2-acetate <=> 3-Carboxy-cis,cis-muconate (R03307, EC 5.5.1.2). Catalysed by 3-carboxy-cis,cis-muconate cycloisomerase: pcaB (AB0761_35070).
- 2-Carboxy-2,5-dihydro-5-oxofuran-2-acetate <=> 2-Oxo-2,3-dihydrofuran-5-acetate. 2-Carboxy-2,5-dihydro-5-oxofuran-2-acetate <=> 2-Oxo-2,3-dihydrofuran-5-acetate + CO2 (R03470, EC 4.1.1.44). Catalysed by 3-oxoadipate enol-lactonase / 4-carboxymuconolactone decarboxylase: pcaD.
- 7-Methyl-3-oxo-6-octenoyl-CoA <=> 5-Methylhex-4-enoyl-CoA + Acetyl-CoA. 7-Methyl-3-oxo-6-octenoyl-CoA + CoA <=> 5-Methylhex-4-enoyl-CoA + Acetyl-CoA (R08091, EC 2.3.1.16). Catalysed by acetyl-CoA acyltransferase: AB0761_03695.
- 5-Methyl-3-oxo-4-hexenoyl-CoA <=> 3-Methylcrotonyl-CoA. 5-Methyl-3-oxo-4-hexenoyl-CoA + CoA <=> 3-Methylcrotonyl-CoA + Acetyl-CoA (R08095, EC 2.3.1.16). Catalysed by acetyl-CoA acyltransferase: AB0761_03695.
- O-Phospho-L-serine <=> 3-Phosphonooxypyruvate. O-Phospho-L-serine + 2-Oxoglutarate <=> 3-Phosphonooxypyruvate + L-Glutamate (R04173, EC 2.6.1.52). Catalysed by phosphoserine aminotransferase: serC (AB0761_21440).
- 2,3,4,5-Tetrahydrodipicolinate <=> (2S,4S)-4-Hydroxy-2,3,4,5-tetrahydrodipicolinate. 2,3,4,5-Tetrahydrodipicolinate + NAD+ + H2O <=> (2S,4S)-4-Hydroxy-2,3,4,5-tetrahydrodipicolinate + NADH + H+ (R04198, EC 1.17.1.8). Catalysed by 4-hydroxy-tetrahydrodipicolinate reductase: dapB (AB0761_13025).
- 2,3,4,5-Tetrahydrodipicolinate <=> (2S,4S)-4-Hydroxy-2,3,4,5-tetrahydrodipicolinate. 2,3,4,5-Tetrahydrodipicolinate + NADP+ + H2O <=> (2S,4S)-4-Hydroxy-2,3,4,5-tetrahydrodipicolinate + NADPH + H+ (R04199, EC 1.17.1.8). Catalysed by 4-hydroxy-tetrahydrodipicolinate reductase: dapB.
- Protoanemonin <=> cis-Acetylacrylate. Protoanemonin + H2O <=> cis-Acetylacrylate (R05510, EC 3.1.1.45). Catalysed by carboxymethylenebutenolidase: AB0761_20255, AB0761_31795.
- 2,3,4,5-Tetrahydrodipicolinate <=> N-Succinyl-2-L-amino-6-oxoheptanedioate. Succinyl-CoA + 2,3,4,5-Tetrahydrodipicolinate + H2O <=> CoA + N-Succinyl-2-L-amino-6-oxoheptanedioate (R04365, EC 2.3.1.117). Catalysed by 2,3,4,5-tetrahydropyridine-2,6-dicarboxylate N-succinyltransferase: dapD (AB0761_12110).
- cis-4-Carboxymethylenebut-2-en-4-olide <=> 2-Maleylacetate. cis-4-Carboxymethylenebut-2-en-4-olide + H2O <=> 2-Maleylacetate (R03893, EC 3.1.1.45). Catalysed by carboxymethylenebutenolidase: AB0761_20255, AB0761_31795.
- Chloroacetaldehyde <=> Chloroacetic acid. Chloroacetaldehyde + NAD+ + H2O <=> Chloroacetic acid + NADH + H+ (R05286, EC 1.2.1.3). Catalysed by aldehyde dehydrogenase (NAD+): AB0761_37560.
- trans-3-Chloro-2-propene-1-ol <=> trans-3-Chloroallyl aldehyde. trans-3-Chloro-2-propene-1-ol + NAD+ <=> trans-3-Chloroallyl aldehyde + NADH + H+ (R05233, EC 1.1.1.1). Catalysed by alcohol dehydrogenase, propanol-preferring: AB0761_03705.
- trans-3-Chloroallyl aldehyde <=> trans-3-Chloroacrylic acid. trans-3-Chloroallyl aldehyde + H2O <=> trans-3-Chloroacrylic acid + 2 H+ (R05237, EC 1.2.1.3). Catalysed by aldehyde dehydrogenase (NAD+): AB0761_37560.
- cis-3-Chloro-2-propene-1-ol <=> cis-3-Chloroallyl aldehyde. cis-3-Chloro-2-propene-1-ol + NAD+ <=> cis-3-Chloroallyl aldehyde + NADH + H+ (R05234, EC 1.1.1.1). Catalysed by alcohol dehydrogenase, propanol-preferring: AB0761_03705.
- cis-3-Chloroallyl aldehyde <=> cis-3-Chloroacrylic acid. cis-3-Chloroallyl aldehyde + H2O <=> cis-3-Chloroacrylic acid + 2 H+ (R05238, EC 1.2.1.3). Catalysed by aldehyde dehydrogenase (NAD+): AB0761_37560.
- Benzoylacetyl-CoA <=> Benzoyl-CoA. Benzoylacetyl-CoA + CoA <=> Benzoyl-CoA + Acetyl-CoA (R05506, EC 2.3.1.16). Catalysed by acetyl-CoA acyltransferase: AB0761_03695.
- Phenylpropanoate <=> cis-3-(Carboxy-ethyl)-3,5-cyclo-hexadiene-1,2-diol. Phenylpropanoate + Oxygen + NADH + H+ <=> cis-3-(Carboxy-ethyl)-3,5-cyclo-hexadiene-1,2-diol + NAD+ (R06782, EC 1.14.12.19). Catalysed by 3-phenylpropionate/trans-cinnamate dioxygenase ferredoxin component: AB0761_11635.
- cis-2-Chloro-4-carboxymethylenebut-2-en-1,4-olide <=> 2-Chloromaleylacetate. cis-2-Chloro-4-carboxymethylenebut-2-en-1,4-olide + H2O <=> 2-Chloromaleylacetate (R05511, EC 3.1.1.45). Catalysed by carboxymethylenebutenolidase: AB0761_20255, AB0761_31795.
- trans-4-Carboxymethylenebut-2-en-4-olide <=> 2-Maleylacetate. trans-4-Carboxymethylenebut-2-en-4-olide + H2O <=> 2-Maleylacetate (R06838, EC 3.1.1.45). Catalysed by carboxymethylenebutenolidase: AB0761_20255, AB0761_31795.
- Urea-1-carboxylate <=> CO2. Urea-1-carboxylate + H2O <=> 2 CO2 + 2 Ammonia (R00005, EC 3.5.1.54). Catalysed by allophanate hydrolase: atzF (AB0761_08460).
- 2,5-Dichloro-carboxymethylenebut-2-en-4-olide <=> 2,5-Dichloro-4-oxohex-2-enedioate. 2,5-Dichloro-carboxymethylenebut-2-en-4-olide + H2O <=> 2,5-Dichloro-4-oxohex-2-enedioate (R06835, EC 3.1.1.45). Catalysed by carboxymethylenebutenolidase: AB0761_20255, AB0761_31795.
- 1-Hydroxymethylnaphthalene <=> 1-Naphthaldehyde. 1-Hydroxymethylnaphthalene + NAD+ <=> 1-Naphthaldehyde + NADH + H+ (R06917, EC 1.1.1.1). Catalysed by alcohol dehydrogenase, propanol-preferring: AB0761_03705.
- (2-Naphthyl)methanol <=> 2-Naphthaldehyde. (2-Naphthyl)methanol + NAD+ <=> 2-Naphthaldehyde + NADH + H+ (R06927, EC 1.1.1.1). Catalysed by alcohol dehydrogenase, propanol-preferring: AB0761_03705.
- Phenylacetonitrile <=> 2-Phenylacetamide. Phenylacetonitrile + H2O <=> 2-Phenylacetamide (R07854, EC 4.2.1.84). Catalysed by nitrile hydratase subunit alpha: nthA.
- Bromoxynil <=> 3,5-Dibromo-4-hydroxybenzamide. Bromoxynil + H2O <=> 3,5-Dibromo-4-hydroxybenzamide (R07780, EC 4.2.1.84). Catalysed by nitrile hydratase subunit alpha: nthA.
- Benzonitrile <=> Benzamide. Benzonitrile + H2O <=> Benzamide (R05596, EC 4.2.1.84). Catalysed by nitrile hydratase subunit alpha: nthA.
- 5-Fluoromuconolactone <=> 2-Maleylacetate. 5-Fluoromuconolactone + H2O <=> 2-Maleylacetate + Hydrofluoric acid (R08120, EC 3.1.1.45). Catalysed by carboxymethylenebutenolidase: AB0761_20255, AB0761_31795.
- 4-Fluoromuconolactone <=> 2-Maleylacetate. 4-Fluoromuconolactone + H2O <=> 2-Maleylacetate + Hydrofluoric acid (R08121, EC 3.1.1.45). Catalysed by carboxymethylenebutenolidase: AB0761_20255, AB0761_31795.
- 2,3,5-Trichlorodienelactone <=> 2,3,5-Trichloromaleylacetate. 2,3,5-Trichlorodienelactone + H2O <=> 2,3,5-Trichloromaleylacetate (R09136, EC 3.1.1.45). Catalysed by carboxymethylenebutenolidase: AB0761_20255, AB0761_31795.
- 3-Chloro-2-methyldienelactone <=> 3-Chloro-2-methylmaleylacetate. 3-Chloro-2-methyldienelactone + H2O <=> 3-Chloro-2-methylmaleylacetate (R09220, EC 3.1.1.45). Catalysed by carboxymethylenebutenolidase: AB0761_20255, AB0761_31795.
- 2-Chloro-5-methyl-cis-dienelactone <=> 2-Chloro-5-methylmaleylacetate. 2-Chloro-5-methyl-cis-dienelactone + H2O <=> 2-Chloro-5-methylmaleylacetate (R09222, EC 3.1.1.45). Catalysed by carboxymethylenebutenolidase: AB0761_20255, AB0761_31795.
- 3,24-Dioxocholest-4-en-26-oyl-CoA <=> 3-Oxochol-4-en-24-oyl-CoA. 3,24-Dioxocholest-4-en-26-oyl-CoA + CoA <=> 3-Oxochol-4-en-24-oyl-CoA + Propanoyl-CoA (R13467, EC 2.3.1.16). Catalysed by acetyl-CoA acyltransferase: AB0761_03695.
- 3,22-Dioxochol-4-en-24-oyl-CoA <=> 3-Oxopregnene-20-carboxyl-CoA. 3,22-Dioxochol-4-en-24-oyl-CoA + CoA <=> 3-Oxopregnene-20-carboxyl-CoA + Acetyl-CoA (R13471, EC 2.3.1.16). Catalysed by acetyl-CoA acyltransferase: AB0761_03695.
- 3-[(3aS,4S,5R,7aS)-5-Hydroxy-7a-methyl-1-oxooctahydro-1H-inden-4-yl]-3-oxopropanoyl-CoA <=> (3aS,4S,5R,7aS)-5-Hydroxy-7a-methyl-1-oxooctahydro-1H-indene-4-carboxyl-CoA + Acetyl-CoA. 3-[(3aS,4S,5R,7aS)-5-Hydroxy-7a-methyl-1-oxooctahydro-1H-inden-4-yl]-3-oxopropanoyl-CoA + CoA <=> (3aS,4S,5R,7aS)-5-Hydroxy-7a-methyl-1-oxooctahydro-1H-indene-4-carboxyl-CoA + Acetyl-CoA (R13479, EC 2.3.1.16). Catalysed by acetyl-CoA acyltransferase: AB0761_03695.
- 9-Carboxy-6-methyl-3,7-dioxononanoyl-CoA <=> 7-Carboxy-4-methyl-5-oxoheptanoyl-CoA. 9-Carboxy-6-methyl-3,7-dioxononanoyl-CoA + CoA <=> 7-Carboxy-4-methyl-5-oxoheptanoyl-CoA + Acetyl-CoA (R13483, EC 2.3.1.16). Catalysed by acetyl-CoA acyltransferase: AB0761_03695.

## Other genes on the map
- AB0761_03685: CaiB/BaiF CoA transferase family protein [K01796; EC 5.1.99.4]
- AB0761_17745: 2Fe-2S iron-sulfur cluster-binding protein [K04755]

## Modules complete in this genome
- Pentose phosphate pathway, non-oxidative phase, fructose-6P => ribose-5P (M00007)
- Assimilatory sulfate reduction, sulfate => H2S (M00176)
- Phosphate acetyltransferase-acetate kinase pathway, acetyl-CoA => acetate (M00579)
